Drug metabolism in Helicobacter pylori Sat464
Subsystem of AGORA2 Helicobacter pylori Sat464, a genome-scale metabolic model of Helicobacter pylori Sat464, version 2.01. It holds 4 reactions and 1 gene.
Reactions are grouped by the subsystem they have in other AGORA2 strains.

1. Chloramphenicol Microbiota nitroreduction
   Chloramphenicol + H+ + NADPH <=> H2O + NADP+ + Nitrosochloramphenicol  (cytoplasm)
   Genes: 794851.3.715.peg

2. Cytochrome Cbb3 oxidase (Ubiquinol), periplasmatic
   4 H+ [cytoplasm] + 0.5 O2 [cytoplasm] + Ubiquinol-8 [cytoplasm] => H2O [cytoplasm] + 4 H+ [periplasm] + Ubiquinone-8 [cytoplasm]

3. Clonazepam Microbiota nitroreduction
   Clonazepam + 3 H+ + 3 NADPH <=> 7-Aminoclonazepam + 2 H2O + 3 NADP+  (cytoplasm)
   Genes: 794851.3.715.peg

4. Nitrazepam Microbiota nitroreduction
   3 H+ + 3 NADPH + Nitrazepam, Benzalin, Neozepam <=> 7-Amino Nitrozepam + 2 H2O + 3 NADP+  (cytoplasm)
   Genes: 794851.3.715.peg